SRR9274844.asm1 (Gibbons-Lab/2021_microbiome_course_data): Cell Envelope Biosynthesis, Cellulose Metabolism
Organism: an organism or community that the file does not name
3 reactions and 5 genes.
The model file names no subsystems; reactions are grouped by the subsystem or pathway that their identifiers have in BiGG, VMH, KEGG or MetaCyc, so a group may be only a fragment of its pathway.

1. Cellulose synthase  UDP forming (CELLS)
   H2O [cytosol] + 4 UDPglucose [cytosol] -> Cellulose (n=4 repeating units) [periplasm] + 4 H+ [cytosol] + 4 UDP [cytosol]
   Genes: k141_311_10 and k141_311_12 and k141_311_13

2. Endo 1 4 D glucanase cellolose (CELASEpp)
   Cellulose (n=4 repeating units) + H2O -> 2 Cellobiose  (periplasm)
   Genes: k141_311_11

3. Beta glucosidase  periplasmic (BGLApp)
   Cellobiose + H2O -> 2 D-Glucose  (periplasm)
   Genes: k141_518_8